One subsystem of Path2Models BMID000000140900, a genome-scale metabolic model of Hyphomicrobium denitrificans (strain ATCC 51888 / DSM 1869 / NCIB 11706 / TK 0415): 2 reactions and 4 genes.
The model assigns no subsystems; reactions are grouped by the KEGG pathway of their KEGG reaction, so a group may be only a fragment of its pathway. Arrows are two-way because the pipeline did not curate directions.

reaction | equation | compartment | EC | gene rule | PMID
(S)-3-hydroxyacyl-CoA:NAD+ oxidoreductase | H(+) + NADH(2-) + 3-oxoadipyl-CoA(5-) <=> 3-hydroxyadipyl-CoA + NAD(+) | intracellular | 1.1.1.157, 1.1.1.35 | Hden_3415 or Hden_1403 or MetaCyc_GIWL_1422_MONOMER or MetaCyc_GIWL_3458_MONOMER | -
(3S)-3-hydroxyacyl-CoA hydro-lyase | H2O + 2,3-didehydroadipoyl-CoA <=> 3-hydroxyadipyl-CoA | intracellular | 4.2.1.17 | Hden_1403 | -

Subsystem: Caprolactam degradation